794851.3 (emmamglass/PATHGENN): Aminobenzoate degradation
Organism: Helicobacter pylori Sat464
4 reactions and 5 genes.
The model file names no subsystems; reactions are grouped by the subsystem or pathway that their identifiers have in BiGG, VMH, KEGG or MetaCyc, so a group may be only a fragment of its pathway.
Gene identifiers with a prefix, such as phr:C6569_00880, appear to be sequence matches in KEGG and can belong to other species.

1. vanillin:NAD oxidoreductase (rxn03969_c), EC 1.2.1.67
   Vanillin + H2O + NAD <-> Vanillate + NADH + 2 H+  (cytosol)
   Genes: phr:C6569_00880

2. 4-Hydroxybenzoate Carboxy-Lyase (Phenol-Forming) (rxn00921_c), EC 4.1.1.61
   4-Hydroxybenzoate + H+ -> Phenol + CO2  (cytosol)
   Genes: hpt:HPSAT_07100

3. Acylamide aminohydrolase (rxn03869_c), EC 3.5.1.4
   Benzamide + H2O -> Benzoate + NH3  (cytosol)
   Genes: vei:Veis_0353 or hpj:jhp_0279

4. Benzoyl phosphate phosphohydrolase (rxn01034_c), EC 3.6.1.7
   Benzoyl phosphate + H2O -> Phosphate + H+ + Benzoate  (cytosol)
   Genes: cma:Cmaq_1977